Vitamin B2 metabolism in Mycobacterium abscessus 5S 0421
Subsystem of AGORA2 Mycobacterium abscessus 5S 0421, a genome-scale metabolic model of Mycobacterium abscessus 5S 0421, version 2.01. It holds 12 reactions and 9 genes.
Reactions are grouped by the subsystem they have in other AGORA2 strains.

- D-ribulose 5-phosphate(2-) -> 3,4-dihydroxy-2-butanone 4-phosphate + Formate + proton in the cytoplasm. 3,4-Dihydroxy-2-butanone-4-phosphate synthase (EC 4.1.99.12), encoded by 1001729.3.1924_6.peg.
- 4-(1-D-Ribitylamino)-5-aminouracil + 3,4-dihydroxy-2-butanone 4-phosphate -> 6,7-Dimethyl-8-(1-D-ribityl)lumazine + 2 Water + hydrogenphosphate in the cytoplasm. riboflavin synthase (EC 2.5.1.9), encoded by 1001729.3.1923_8.peg.
- 2 6,7-Dimethyl-8-(1-D-ribityl)lumazine -> 4-(1-D-Ribitylamino)-5-aminouracil + Riboflavin in the cytoplasm. riboflavin synthase (EC 2.5.1.9), encoded by 1001729.3.1925_10.peg.
- ATP + Riboflavin -> ADP + FMN + proton in the cytoplasm. Riboflavin Kinase (EC 2.7.1.26), encoded by 1001729.3.2528_17_19.peg.
- ATP + FMN + proton -> Flavin adenine dinucleotide oxidized + Diphosphate in the cytoplasm. FMN Adenylyltransferase (EC 2.7.7.2), encoded by 1001729.3.2528_17_19.peg.
- 2,5-Diamino-6-(ribosylamino)-4-(3H)-pyrimidinone 5-phosphate + Water + proton -> 5-Amino-6-(5-phosphoribosylamino)uracil + Ammonium in the cytoplasm. diaminohydroxyphosphoribosylaminopryrimidine deaminase (25drapp) (EC 3.5.4.26), encoded by 1001729.3.1936_2_5.peg.
- 5-Amino-6-(5-phosphoribosylamino)uracil + proton + Nicotinamide adenine dinucleotide phosphate - reduced -> 5-Amino-6-(5-phosphoribitylamino)uracil + Nicotinamide adenine dinucleotide phosphate in the cytoplasm. 5-amino-6-(5-phosphoribosylamino)uracil reductase (EC 1.1.1.193), encoded by 1001729.3.1936_2_5.peg.
- 5-Amino-6-(5-phosphoribitylamino)uracil + Water -> 4-(1-D-Ribitylamino)-5-aminouracil + hydrogenphosphate in the cytoplasm. pyrimidine phosphatase (EC 3.1.3.-), no gene assigned.
- 4 Fe2+ + 4 proton + O2 -> 4 Fe3+ + 2 Water in the cytoplasm. Ferroxidase (EC 1.16.3.1), encoded by HK04_RS08760 or HK04_RS04640.
- GTP + 3 Water -> 2,5-Diamino-6-hydroxy-4-(5-phosphoribosylamino)-pyrimidine + Formate + 2 proton + Diphosphate in the cytoplasm. GTP cyclohydrolase II (EC 3.5.4.25), encoded by 1001729.3.1924_6.peg.
- 2,5-Diamino-6-hydroxy-4-(5-phosphoribosylamino)-pyrimidine + Water + proton -> 5-Amino-6-(5-phosphoribosylamino)uracil + Ammonium in the cytoplasm. diaminohydroxyphosphoribosylaminopyrimidine deaminase (EC 3.5.4.26), encoded by HK04_RS15995 and HK04_RS15995.
- ATP + GTP -> AMP + Guanosine 3-diphosphate 5-triphosphate + proton in the cytoplasm. GTP diphosphokinase (EC 2.7.6.5), encoded by HK04_RS15640.